One subsystem of KBase model GCF_000397205.1, a genome-scale metabolic model of Pseudomonas protegens CHA0: 86 reactions and 117 genes.
The model file names no subsystems; reactions are grouped by the subsystem or pathway that their identifiers have in BiGG, VMH, KEGG or MetaCyc, so a group may be only a fragment of its pathway.

- H+ [extracellular space] + Fumarate [extracellular space] <=> H+ [cytosol] + Fumarate [cytosol]. Transport of dicarboxylates, extracellular (EC 2.A.56.-.-), encoded by PFLCHA0_RS13630 or (PFLCHA0_RS12820 and PFLCHA0_RS26525).
- Succinate [extracellular space] + H+ [extracellular space] <=> Succinate [cytosol] + H+ [cytosol]. Transport of succinate, extracellular (EC 2.A.56.-.-), encoded by PFLCHA0_RS13630 or (PFLCHA0_RS12820 and PFLCHA0_RS26525).
- H2O [cytosol] + ATP [cytosol] + L-methionine R-oxide [extracellular space] => ADP [cytosol] + Phosphate [cytosol] + H+ [cytosol] + L-methionine R-oxide [cytosol]. L-methionine R-oxide transport via ABC system, encoded by PFLCHA0_RS16065 and PFLCHA0_RS21125 and PFLCHA0_RS01175 and PFLCHA0_RS01225 and PFLCHA0_RS16055 and PFLCHA0_RS00370 and PFLCHA0_RS01235 and PFLCHA0_RS15115 and PFLCHA0_RS21130 and PFLCHA0_RS00365.
- H2O [cytosol] + ATP [cytosol] + Pb [cytosol] => ADP [cytosol] + Phosphate [cytosol] + H+ [cytosol] + Pb [extracellular space]. Lead (Pb+2) ABC transporter, encoded by PFLCHA0_RS03595 and PFLCHA0_RS29155.
- Glycine [extracellular space] + H+ [extracellular space] <=> Glycine [cytosol] + H+ [cytosol]. glycine transport in/out via proton symport (EC 2.A.3.1.-), encoded by PFLCHA0_RS18360.
- H2O [cytosol] + ATP [cytosol] + L-alanylglycine [extracellular space] => ADP [cytosol] + Phosphate [cytosol] + H+ [cytosol] + L-alanylglycine [cytosol]. oligopeptide-transporting ATPase (EC 3.6.3.23, 3.A.1.5.-), encoded by (PFLCHA0_RS20430 and PFLCHA0_RS04485 and PFLCHA0_RS04470 and PFLCHA0_RS29965 and PFLCHA0_RS04480) or PFLCHA0_RS24560.
- H2O [cytosol] + ATP [cytosol] + ala-L-Thr-L [extracellular space] => ADP [cytosol] + Phosphate [cytosol] + H+ [cytosol] + ala-L-Thr-L [cytosol]. Dipeptide transport via ABC system (ala-thr) (EC 3.A.1.5.-), encoded by (PFLCHA0_RS20430 and PFLCHA0_RS04485 and PFLCHA0_RS04470 and PFLCHA0_RS29965 and PFLCHA0_RS04480) or PFLCHA0_RS24560.
- PPi [cytosol] + H+ [cytosol] => PPi [extracellular space] + H+ [extracellular space]. phosphate ABC transporter permease protein, encoded by PFLCHA0_RS23075 and PFLCHA0_RS06735.
- H2O [cytosol] + ATP [cytosol] + ala-L-glu-L [extracellular space] => ADP [cytosol] + Phosphate [cytosol] + H+ [cytosol] + ala-L-glu-L [cytosol]. Dipeptide transport via ABC system (ala-glu) (EC 3.A.1.5.-), encoded by (PFLCHA0_RS20430 and PFLCHA0_RS04485 and PFLCHA0_RS04470 and PFLCHA0_RS29965 and PFLCHA0_RS04480) or PFLCHA0_RS24560.
- Phosphoenolpyruvate [cytosol] + Salicin [extracellular space] <=> Pyruvate [cytosol] + Salicin-6P [cytosol]. salicin transport via PEP:Pyr PTS, encoded by PFLCHA0_RS05480 and PFLCHA0_RS24520 and PFLCHA0_RS04375.
- H+ [extracellular space] + Glycerol-3-phosphate [extracellular space] <=> H+ [cytosol] + Glycerol-3-phosphate [cytosol]. glycerol-3-phosphate transport in via proton symport, encoded by PFLCHA0_RS20130.
- H+ [extracellular space] + L-Leucine [extracellular space] <=> H+ [cytosol] + L-Leucine [cytosol]. Branched chain amino acid:H+ symporter (Leucine), encoded by PFLCHA0_RS08785.
- H2O [cytosol] + ATP [cytosol] + Cys-Gly [extracellular space] => ADP [cytosol] + Phosphate [cytosol] + H+ [cytosol] + Cys-Gly [cytosol]. oligopeptide-transporting ATPase (EC 3.6.3.23, 3.A.1.5.-), encoded by (PFLCHA0_RS20430 and PFLCHA0_RS04485 and PFLCHA0_RS04470 and PFLCHA0_RS29965 and PFLCHA0_RS04480) or PFLCHA0_RS24560.
- (R)-3-Hydroxybutanoate [extracellular space] <=> (R)-3-Hydroxybutanoate [cytosol]. transport of (r)-3-hydroxybutanoate [extraorganism-cytosol](passive), encoded by PFLCHA0_RS18025.
- NH3 [extracellular space] <=> NH3 [cytosol]. Ammonia transport via diffusion, encoded by PFLCHA0_RS29810 and PFLCHA0_RS21470.
- H2O [cytosol] + ATP [cytosol] + hexanesulfonate [extracellular space] => ADP [cytosol] + Phosphate [cytosol] + H+ [cytosol] + hexanesulfonate [cytosol]. hexanesulfonate transport via ABC system, encoded by PFLCHA0_RS29380 and PFLCHA0_RS29365 and PFLCHA0_RS14845 and PFLCHA0_RS07055 and PFLCHA0_RS01055 and PFLCHA0_RS16020 and PFLCHA0_RS01060 and PFLCHA0_RS01065 and PFLCHA0_RS07060 and PFLCHA0_RS16010 and PFLCHA0_RS29370 and PFLCHA0_RS16015.
- Malonate [extracellular space] + Na+ [extracellular space] <=> Malonate [cytosol] + Na+ [cytosol]. transport of malonate [extraorganism-cytosol](secondary symport), encoded by PFLCHA0_RS28760 and PFLCHA0_RS28755.
- H2O [cytosol] + ATP [cytosol] + Gly-Met [extracellular space] => ADP [cytosol] + Phosphate [cytosol] + H+ [cytosol] + Gly-Met [cytosol]. oligopeptide-transporting ATPase (EC 3.6.3.23, 3.A.1.5.-), encoded by (PFLCHA0_RS20430 and PFLCHA0_RS04485 and PFLCHA0_RS04470 and PFLCHA0_RS29965 and PFLCHA0_RS04480) or PFLCHA0_RS24560.
- H+ [extracellular space] + GABA [extracellular space] <=> H+ [cytosol] + GABA [cytosol]. Proline-specific permease, encoded by PFLCHA0_RS01745.
- 0.5 O2 [cytosol] + 2.5 H+ [cytosol] + Ubiquinol-8 [cytosol] => H2O [cytosol] + 2.5 H+ [extracellular space] + Ubiquinone-8 [cytosol]. cytochrome oxidase bo3 (ubiquinol-8: 2.5 protons), encoded by PFLCHA0_RS25015 or PFLCHA0_RS25005 or PFLCHA0_RS25000 or PFLCHA0_RS25010 or (PFLCHA0_RS26600 and PFLCHA0_RS26605 and PFLCHA0_RS18820 and PFLCHA0_RS18825) or PFLCHA0_RS08740 or (PFLCHA0_RS25220 and PFLCHA0_RS25225) or PFLCHA0_RS15980.
- H+ [extracellular space] + Palmitate [extracellular space] <=> H+ [cytosol] + Palmitate [cytosol]. Hexadecanoate transport via proton symport, encoded by PFLCHA0_RS14910 and PFLCHA0_RS22435.
- H2O [cytosol] + ATP [cytosol] + ala-L-asp-L [extracellular space] => ADP [cytosol] + Phosphate [cytosol] + H+ [cytosol] + ala-L-asp-L [cytosol]. oligopeptide-transporting ATPase (EC 3.6.3.23, 3.A.1.5.-), encoded by (PFLCHA0_RS20430 and PFLCHA0_RS04485 and PFLCHA0_RS04470 and PFLCHA0_RS29965 and PFLCHA0_RS04480) or PFLCHA0_RS24560.
- H+ [extracellular space] + L-Isoleucine [extracellular space] <=> H+ [cytosol] + L-Isoleucine [cytosol]. Branched chain amino acid:H+ symporter (Isoleucine), encoded by PFLCHA0_RS08785.
- H2O [cytosol] + ATP [cytosol] + Gly-Phe [extracellular space] => ADP [cytosol] + Phosphate [cytosol] + H+ [cytosol] + Gly-Phe [cytosol]. Gly-Phe ABC transporters (EC 3.A.1.5.-), encoded by (PFLCHA0_RS20430 and PFLCHA0_RS04485 and PFLCHA0_RS04470 and PFLCHA0_RS29965 and PFLCHA0_RS04480) or PFLCHA0_RS24560.
- H+ [extracellular space] + D-Serine [extracellular space] <=> H+ [cytosol] + D-Serine [cytosol]. D-serine transport via proton symport (EC 2.A.3.1.-), encoded by PFLCHA0_RS18360.
- L-Arginine [extracellular space] + H+ [extracellular space] <=> L-Arginine [cytosol] + H+ [cytosol]. ARGt2, encoded by PFLCHA0_RS13865.
- L-Serine [extracellular space] + H+ [extracellular space] <=> L-Serine [cytosol] + H+ [cytosol]. SERt2 (EC 2.A.42.-.-), encoded by PFLCHA0_RS18360 or (PFLCHA0_RS13485 and PFLCHA0_RS04985).
- L-Aspartate [extracellular space] + H+ [extracellular space] <=> L-Aspartate [cytosol] + H+ [cytosol]. Aspartate-H+ symport, encoded by PFLCHA0_RS00490.
- H2O [cytosol] + ATP [cytosol] + Gly-Cys [extracellular space] => ADP [cytosol] + Phosphate [cytosol] + H+ [cytosol] + Gly-Cys [cytosol]. Gly-Cys ABC transporters (EC 3.A.1.5.-), encoded by (PFLCHA0_RS20430 and PFLCHA0_RS04485 and PFLCHA0_RS04470 and PFLCHA0_RS29965 and PFLCHA0_RS04480) or PFLCHA0_RS24560.
- H+ [extracellular space] + XAN [extracellular space] <=> H+ [cytosol] + XAN [cytosol]. Xanthine ion-coupled transport (EC 2.A.40.-.-), encoded by PFLCHA0_RS22200 and PFLCHA0_RS03700 and PFLCHA0_RS15920.
- H2O [cytosol] + ATP [cytosol] + Gly-Gln [extracellular space] => ADP [cytosol] + Phosphate [cytosol] + H+ [cytosol] + Gly-Gln [cytosol]. oligopeptide-transporting ATPase (EC 3.6.3.23, 3.A.1.5.-), encoded by (PFLCHA0_RS20430 and PFLCHA0_RS04485 and PFLCHA0_RS04470 and PFLCHA0_RS29965 and PFLCHA0_RS04480) or PFLCHA0_RS24560.
- H+ [extracellular space] + Allantoin [extracellular space] <=> H+ [cytosol] + Allantoin [cytosol]. allantoin transport in via proton symport, encoded by PFLCHA0_RS02045 and PFLCHA0_RS17400 and PFLCHA0_RS28350.
- H2O [cytosol] + ATP [cytosol] + 2 Citrate [extracellular space] + fe3 [extracellular space] => ADP [cytosol] + Phosphate [cytosol] + H+ [cytosol] + 2 Citrate [cytosol] + fe3 [cytosol]. iron (III) dicitrate transport via ABC system, encoded by PFLCHA0_RS17660.
- H2O [cytosol] + ATP [cytosol] + Vitamin B12r [extracellular space] => ADP [cytosol] + Phosphate [cytosol] + H+ [cytosol] + Vitamin B12r [cytosol]. ATP phosphohydrolase (vitamin B12-importing) (EC 3.6.3.33), encoded by PFLCHA0_RS27235.
- H+ [extracellular space] + D-Alanine [extracellular space] <=> H+ [cytosol] + D-Alanine [cytosol]. D-alanine transport via proton symport (EC 2.A.3.1.-), encoded by PFLCHA0_RS18360 or PFLCHA0_RS18360.
- H+ [extracellular space] + Cytosine [extracellular space] <=> H+ [cytosol] + Cytosine [cytosol]. cytosine transport in via proton symport, encoded by (PFLCHA0_RS09215 and PFLCHA0_RS20470) or (PFLCHA0_RS02045 and PFLCHA0_RS17400 and PFLCHA0_RS28350).
- H+ [extracellular space] + Thiamin [extracellular space] <=> H+ [cytosol] + Thiamin [cytosol]. Thiamine transporter, encoded by PFLCHA0_RS02045 and PFLCHA0_RS17400 and PFLCHA0_RS28350.
- H2O [cytosol] + ATP [cytosol] + Thyminose [extracellular space] => ADP [cytosol] + Phosphate [cytosol] + H+ [cytosol] + Thyminose [cytosol]. monosaccharide-transporting ATPase (EC 3.6.3.17), encoded by PFLCHA0_RS10765 and PFLCHA0_RS10770 and PFLCHA0_RS10775 and PFLCHA0_RS10790.
- Arsenate [cytosol] => Arsenate [extracellular space]. Arsenate transporter, encoded by PFLCHA0_RS11195 and PFLCHA0_RS16545.
- Phosphate [cytosol] + H+ [cytosol] => Phosphate [extracellular space] + H+ [extracellular space]. Inorganic phosphate transporter (EC 2.A.20.-.-), encoded by PFLCHA0_RS23075 and PFLCHA0_RS06735.
- Zn2+ [cytosol] + H+ [extracellular space] + K+ [extracellular space] <=> Zn2+ [extracellular space] + H+ [cytosol] + K+ [cytosol]. ZN2t4, encoded by PFLCHA0_RS25895 and PFLCHA0_RS12870.
- L-Tryptophan [extracellular space] + H+ [extracellular space] <=> L-Tryptophan [cytosol] + H+ [cytosol]. L-tryptophan transport in via proton symport (EC 2.A.3.1.-), encoded by PFLCHA0_RS08190 and PFLCHA0_RS03825.
- H2O [cytosol] + ATP [cytosol] + Gly-Tyr [extracellular space] => ADP [cytosol] + Phosphate [cytosol] + H+ [cytosol] + Gly-Tyr [cytosol]. Gly-Try ABC transporters (EC 3.A.1.5.-), encoded by (PFLCHA0_RS20430 and PFLCHA0_RS04485 and PFLCHA0_RS04470 and PFLCHA0_RS29965 and PFLCHA0_RS04480) or PFLCHA0_RS24560.
- H+ [cytosol] + Na+ [extracellular space] <=> H+ [extracellular space] + Na+ [cytosol]. Proton sodium antiport, encoded by (PFLCHA0_RS05585 and PFLCHA0_RS30545) or PFLCHA0_RS06600 or PFLCHA0_RS05950 or PFLCHA0_RS05950.
- H+ [extracellular space] + Myristic acid [extracellular space] <=> H+ [cytosol] + Myristic acid [cytosol]. Tetradecanoate transport via proton symport, encoded by PFLCHA0_RS14910 and PFLCHA0_RS22435.
- Co2+ [cytosol] <=> Co2+ [extracellular space]. cobalt transport in/out via permease (no H+), encoded by PFLCHA0_RS23070 and PFLCHA0_RS09520 and PFLCHA0_RS09355.
- H2O [cytosol] + ATP [cytosol] + L-Methionine S-oxide [extracellular space] => ADP [cytosol] + Phosphate [cytosol] + H+ [cytosol] + L-Methionine S-oxide [cytosol]. L-methionine S-oxide transport via ABC system, encoded by PFLCHA0_RS16065 and PFLCHA0_RS21125 and PFLCHA0_RS01175 and PFLCHA0_RS01225 and PFLCHA0_RS16055 and PFLCHA0_RS01235 and PFLCHA0_RS00370 and PFLCHA0_RS15115 and PFLCHA0_RS21130 and PFLCHA0_RS00365.
- 2-Oxoglutarate [extracellular space] + H+ [extracellular space] <=> 2-Oxoglutarate [cytosol] + H+ [cytosol]. Transport of a-ketoglutarate, extracellular (EC 2.A.1.6.-), encoded by PFLCHA0_RS23880.
- H2O [cytosol] + ATP [cytosol] + Ala-Leu [extracellular space] => ADP [cytosol] + Phosphate [cytosol] + H+ [cytosol] + Ala-Leu [cytosol]. oligopeptide-transporting ATPase (EC 3.6.3.23, 3.A.1.5.-), encoded by (PFLCHA0_RS20430 and PFLCHA0_RS04485 and PFLCHA0_RS04470 and PFLCHA0_RS29965 and PFLCHA0_RS04480) or PFLCHA0_RS24560.
- H2O [cytosol] + ATP [cytosol] + Nitrate [extracellular space] => ADP [cytosol] + Phosphate [cytosol] + H+ [cytosol] + Nitrate [cytosol]. nitrate-transporting ATPase (EC 3.6.3.26, 7.3.2.e), encoded by PFLCHA0_RS13075 and PFLCHA0_RS07105 and PFLCHA0_RS07080.
- H+ [extracellular space] + Nitrate [extracellular space] <=> H+ [cytosol] + Nitrate [cytosol]. nitrate transport in via proton symport, encoded by PFLCHA0_RS09570 and PFLCHA0_RS07600.
- H+ [extracellular space] + K+ [extracellular space] + Cd2+ [cytosol] <=> H+ [cytosol] + K+ [cytosol] + Cd2+ [extracellular space]. cadminum transport out via antiport, encoded by PFLCHA0_RS25895 and PFLCHA0_RS12870.
- H+ [extracellular space] + Aminoethanol [extracellular space] <=> H+ [cytosol] + Aminoethanol [cytosol]. ethanolamine transport in/out via proton symport (EC 2.A.3.5.-), encoded by PFLCHA0_RS27110 and PFLCHA0_RS21825.
- H2O [cytosol] + ATP [cytosol] + L-Cysteate [extracellular space] => ADP [cytosol] + Phosphate [cytosol] + H+ [cytosol] + L-Cysteate [cytosol]. cysteate transport via ABC system, encoded by PFLCHA0_RS29380 and PFLCHA0_RS29365 and PFLCHA0_RS14845 and PFLCHA0_RS07055 and PFLCHA0_RS01055 and PFLCHA0_RS16020 and PFLCHA0_RS01060 and PFLCHA0_RS01065 and PFLCHA0_RS07060 and PFLCHA0_RS16010 and PFLCHA0_RS29370 and PFLCHA0_RS16015.
- H2O [cytosol] + ATP [cytosol] + gly-asp-L [extracellular space] => ADP [cytosol] + Phosphate [cytosol] + H+ [cytosol] + gly-asp-L [cytosol]. oligopeptide-transporting ATPase (EC 3.6.3.23), encoded by (PFLCHA0_RS20430 and PFLCHA0_RS04485 and PFLCHA0_RS04470 and PFLCHA0_RS29965 and PFLCHA0_RS04480) or PFLCHA0_RS24560.
- H2O [cytosol] + ATP [cytosol] + Fe(III)dicitrate [extracellular space] => ADP [cytosol] + Phosphate [cytosol] + H+ [cytosol] + Fe(III)dicitrate [cytosol]. Fe(III)dicitrate-ABC transport (EC 3.6.3.34, 7.2.2.r), encoded by PFLCHA0_RS17660.
- H2O [cytosol] + ATP [cytosol] + MOPS [extracellular space] => ADP [cytosol] + Phosphate [cytosol] + H+ [cytosol] + MOPS [cytosol]. MOPS transport via ABC system, encoded by PFLCHA0_RS29380 and PFLCHA0_RS29365 and PFLCHA0_RS14845 and PFLCHA0_RS07055 and PFLCHA0_RS01055 and PFLCHA0_RS16020 and PFLCHA0_RS01060 and PFLCHA0_RS01065 and PFLCHA0_RS16010 and PFLCHA0_RS07060 and PFLCHA0_RS29370 and PFLCHA0_RS16015.
- H+ [extracellular space] + HYXN [extracellular space] <=> H+ [cytosol] + HYXN [cytosol]. Hypoxanthine ion-coupled transport, encoded by PFLCHA0_RS22165 and PFLCHA0_RS26640.
- H2O [cytosol] + ATP [cytosol] + gly-pro-L [extracellular space] => ADP [cytosol] + Phosphate [cytosol] + H+ [cytosol] + gly-pro-L [cytosol]. Dipeptide transport via ABC system (gly-pro-L) (EC 3.A.1.5.-), encoded by (PFLCHA0_RS20430 and PFLCHA0_RS04485 and PFLCHA0_RS04470 and PFLCHA0_RS29965 and PFLCHA0_RS04480) or PFLCHA0_RS24560.
- Sulfate [extracellular space] + H+ [extracellular space] <=> Sulfate [cytosol] + H+ [cytosol]. sulfate transport in via proton symport (EC 2.A.53.-.-), encoded by PFLCHA0_RS15175 and PFLCHA0_RS16505 and PFLCHA0_RS03905 and PFLCHA0_RS00155.
- 0.5 O2 [cytosol] + 6 H+ [cytosol] + 2 Cytochrome c2+ [cytosol] <=> H2O [cytosol] + 4 H+ [extracellular space] + 2 Cytochrome c3+ [cytosol]. cytochrome-c oxidase (H+/e- = 2) (EC 1.9.3.1), encoded by PFLCHA0_RS00315 and PFLCHA0_RS00320 and PFLCHA0_RS00330.
- H2O [cytosol] + ATP [cytosol] + D-Ribose [cytosol] => ADP [cytosol] + Phosphate [cytosol] + H+ [cytosol] + D-Ribose [extracellular space]. D-ribose transport out via ABC system (EC 3.A.1.2.-), encoded by PFLCHA0_RS10765 and PFLCHA0_RS10770 and PFLCHA0_RS10775 and PFLCHA0_RS10790.
- H2O [cytosol] + ATP [cytosol] + Gly-Leu [extracellular space] => ADP [cytosol] + Phosphate [cytosol] + H+ [cytosol] + Gly-Leu [cytosol]. Gly-Leu ABC transporters (EC 3.A.1.5.-), encoded by (PFLCHA0_RS20430 and PFLCHA0_RS04485 and PFLCHA0_RS04470 and PFLCHA0_RS29965 and PFLCHA0_RS04480) or PFLCHA0_RS24560.
- H+ [extracellular space] + L-Tyrosine [extracellular space] <=> H+ [cytosol] + L-Tyrosine [cytosol]. TYRt6 (EC 2.A.3.1.-), encoded by PFLCHA0_RS08190 and PFLCHA0_RS03825.
- O2 [extracellular space] <=> O2 [cytosol]. O2 transport via diffusion, no gene assigned.
- H2O [cytosol] + ATP [cytosol] + Vitamin B12 [extracellular space] => ADP [cytosol] + Phosphate [cytosol] + H+ [cytosol] + Vitamin B12 [cytosol]. Vitamin ABC transport, encoded by PFLCHA0_RS27235.
- H+ [extracellular space] + Choline [extracellular space] <=> H+ [cytosol] + Choline [cytosol]. choline transport via proton symport, encoded by PFLCHA0_RS04045 and PFLCHA0_RS28515 and PFLCHA0_RS01280.
- H2O [cytosol] + ATP [cytosol] + gly-glu-L [extracellular space] => ADP [cytosol] + Phosphate [cytosol] + H+ [cytosol] + gly-glu-L [cytosol]. Dipeptide transport via ABC system (gly-glu), encoded by (PFLCHA0_RS20430 and PFLCHA0_RS04485 and PFLCHA0_RS04470 and PFLCHA0_RS29965 and PFLCHA0_RS04480) or PFLCHA0_RS24560.
- H+ [extracellular space] + L-Valine [extracellular space] <=> H+ [cytosol] + L-Valine [cytosol]. L-valine transport in via proton symport, encoded by PFLCHA0_RS08785.
- H2O [cytosol] + ATP [cytosol] + Ala-Gln [extracellular space] => ADP [cytosol] + Phosphate [cytosol] + H+ [cytosol] + Ala-Gln [cytosol]. oligopeptide-transporting ATPase (EC 3.6.3.23, 3.A.1.5.-), encoded by (PFLCHA0_RS20430 and PFLCHA0_RS04485 and PFLCHA0_RS04470 and PFLCHA0_RS29965 and PFLCHA0_RS04480) or PFLCHA0_RS24560.
- H+ [extracellular space] + Uracil [extracellular space] <=> H+ [cytosol] + Uracil [cytosol]. Uracil permease (EC 2.A.40.-.-), encoded by (PFLCHA0_RS02045 and PFLCHA0_RS17400 and PFLCHA0_RS28350) or PFLCHA0_RS25440.
- H2O [cytosol] + ATP [cytosol] + met-L-ala-L [extracellular space] => ADP [cytosol] + Phosphate [cytosol] + H+ [cytosol] + met-L-ala-L [cytosol]. Dipeptide transport via ABC system (met-ala) (EC 3.A.1.5.-), encoded by (PFLCHA0_RS20430 and PFLCHA0_RS04485 and PFLCHA0_RS04470 and PFLCHA0_RS29965 and PFLCHA0_RS04480) or PFLCHA0_RS24560.
- H2O [cytosol] + ATP [cytosol] + gly-asn-L [extracellular space] => ADP [cytosol] + Phosphate [cytosol] + H+ [cytosol] + gly-asn-L [cytosol]. Dipeptide transport via ABC system (gly-asn) (EC 3.A.1.5.-), encoded by (PFLCHA0_RS20430 and PFLCHA0_RS04485 and PFLCHA0_RS04470 and PFLCHA0_RS29965 and PFLCHA0_RS04480) or PFLCHA0_RS24560.
- H+ [extracellular space] + ocdca [extracellular space] <=> H+ [cytosol] + ocdca [cytosol]. Octadecanoate transport via proton symport, encoded by PFLCHA0_RS14910 and PFLCHA0_RS22435.
- H2O [cytosol] + ATP [cytosol] + Ala-His [extracellular space] => ADP [cytosol] + Phosphate [cytosol] + H+ [cytosol] + Ala-His [cytosol]. oligopeptide-transporting ATPase (EC 3.6.3.23, 3.A.1.5.-), encoded by (PFLCHA0_RS20430 and PFLCHA0_RS04485 and PFLCHA0_RS04470 and PFLCHA0_RS29965 and PFLCHA0_RS04480) or PFLCHA0_RS24560.
- L-Phenylalanine [extracellular space] + H+ [extracellular space] <=> L-Phenylalanine [cytosol] + H+ [cytosol]. PHEt6 (EC 2.A.3.1.-), encoded by PFLCHA0_RS08190 and PFLCHA0_RS03860 and PFLCHA0_RS03825.
- H+ [extracellular space] + L-Malate [extracellular space] <=> H+ [cytosol] + L-Malate [cytosol]. Maltose permease MAL31 (EC 2.A.56.-.-), encoded by PFLCHA0_RS12820 and PFLCHA0_RS26525.
- CO2 [extracellular space] <=> CO2 [cytosol]. CO2 transporter via diffusion, no gene assigned.
- 4-Hydroxy-benzylalcohol [cytosol] => 4-Hydroxy-benzylalcohol [extracellular space]. transport of 4-hydroxybenzyl alcohol [extraorganism-cytosol](passive), no gene assigned.
- Cl- [extracellular space] => Cl- [cytosol]. chlorideion transport out via diffusion, no gene assigned.
- H2O [cytosol] + ATP [cytosol] + Cu2+ [extracellular space] => ADP [cytosol] + Phosphate [cytosol] + Cu2+ [cytosol] + H+ [cytosol]. Copper transport via ABC system, encoded by PFLCHA0_RS09775 and PFLCHA0_RS03595 and PFLCHA0_RS29155.
- H2O [cytosol] + ATP [cytosol] + Cu2+ [cytosol] => ADP [cytosol] + Phosphate [cytosol] + Cu2+ [extracellular space] + H+ [cytosol]. Copper-transporting ATPase (EC 3.6.3.-, 3.6.3.4, 3.A.3.-.-), encoded by PFLCHA0_RS09775 and PFLCHA0_RS03595 and PFLCHA0_RS29155.
- H2O [cytosol] + ATP [cytosol] + Mg [extracellular space] => ADP [cytosol] + Phosphate [cytosol] + H+ [cytosol] + Mg [cytosol]. Mg2+-importing ATPase (EC 3.6.3.2, 7.2.2.m), no gene assigned.
- Mg [cytosol] <=> Mg [extracellular space]. magnesium transport in/out via permease (no H+) (EC 1.A.35.-.-), encoded by PFLCHA0_RS23070 and PFLCHA0_RS09520 and PFLCHA0_RS09355.
- L-Proline [cytosol] <=> L-Proline [extracellular space]. EX_pro_L_e, encoded by PFLCHA0_RS30315 and PFLCHA0_RS25915.
- H+ [extracellular space] + L-Proline [extracellular space] <=> H+ [cytosol] + L-Proline [cytosol]. L-proline transport in via proton symport, encoded by PFLCHA0_RS30315 and PFLCHA0_RS25915.

Genes: PFLCHA0_RS13630, PFLCHA0_RS12820, PFLCHA0_RS26525, PFLCHA0_RS16065, PFLCHA0_RS21125, PFLCHA0_RS01175, PFLCHA0_RS01225, PFLCHA0_RS16055, PFLCHA0_RS00370, PFLCHA0_RS01235, PFLCHA0_RS15115, PFLCHA0_RS21130, PFLCHA0_RS00365, PFLCHA0_RS03595, PFLCHA0_RS29155, PFLCHA0_RS18360, PFLCHA0_RS20430, PFLCHA0_RS04485, PFLCHA0_RS04470, PFLCHA0_RS29965, PFLCHA0_RS04480, PFLCHA0_RS24560, PFLCHA0_RS23075, PFLCHA0_RS06735, PFLCHA0_RS05480, PFLCHA0_RS24520, PFLCHA0_RS04375, PFLCHA0_RS09775, PFLCHA0_RS20130, PFLCHA0_RS08785, PFLCHA0_RS18025, PFLCHA0_RS29810, PFLCHA0_RS21470, PFLCHA0_RS29380, PFLCHA0_RS29365, PFLCHA0_RS14845, PFLCHA0_RS07055, PFLCHA0_RS01055, PFLCHA0_RS16020, PFLCHA0_RS01060, PFLCHA0_RS01065, PFLCHA0_RS07060, PFLCHA0_RS16010, PFLCHA0_RS29370, PFLCHA0_RS16015, PFLCHA0_RS28760, PFLCHA0_RS28755, PFLCHA0_RS01745, PFLCHA0_RS25015, PFLCHA0_RS25005, PFLCHA0_RS25000, PFLCHA0_RS25010, PFLCHA0_RS26600, PFLCHA0_RS26605, PFLCHA0_RS18820, PFLCHA0_RS18825, PFLCHA0_RS08740, PFLCHA0_RS25220, PFLCHA0_RS25225, PFLCHA0_RS15980, PFLCHA0_RS14910, PFLCHA0_RS22435, PFLCHA0_RS13865, PFLCHA0_RS13485, PFLCHA0_RS04985, PFLCHA0_RS00490, PFLCHA0_RS22200, PFLCHA0_RS03700, PFLCHA0_RS15920, PFLCHA0_RS02045, PFLCHA0_RS17400, PFLCHA0_RS28350, PFLCHA0_RS17660, PFLCHA0_RS27235, PFLCHA0_RS09215, PFLCHA0_RS20470, PFLCHA0_RS10765, PFLCHA0_RS10770, PFLCHA0_RS10775, PFLCHA0_RS10790, PFLCHA0_RS11195, PFLCHA0_RS16545, PFLCHA0_RS25895, PFLCHA0_RS12870, PFLCHA0_RS08190, PFLCHA0_RS03825, PFLCHA0_RS30315, PFLCHA0_RS25915, PFLCHA0_RS05585, PFLCHA0_RS30545, PFLCHA0_RS06600, PFLCHA0_RS05950, PFLCHA0_RS23070, PFLCHA0_RS09520, PFLCHA0_RS09355, PFLCHA0_RS23880, PFLCHA0_RS13075, PFLCHA0_RS07105, PFLCHA0_RS07080, PFLCHA0_RS27110, PFLCHA0_RS21825, PFLCHA0_RS09570, PFLCHA0_RS07600, PFLCHA0_RS22165, PFLCHA0_RS26640, PFLCHA0_RS15175, PFLCHA0_RS16505, PFLCHA0_RS03905, PFLCHA0_RS00155, PFLCHA0_RS00315, PFLCHA0_RS00320, PFLCHA0_RS00330, PFLCHA0_RS04045, PFLCHA0_RS28515, PFLCHA0_RS01280, PFLCHA0_RS25440, PFLCHA0_RS03860

Subsystem: Transport